# Metabolic pathways - Helicobacter pylori UM066 (part 1 of 4)
KEGG pathway hpyu01100
Organism: Helicobacter pylori UM066 (Prokaryotes > Bacteria > Campylobacterota > Helicobacter)
Projected from a reference pathway through KEGG orthologs, so not all of it need apply to this organism.
Class: Pathway map

Fatty acid biosynthesis, elongation (module M00083, complete in this genome):
1) Acetyl-[acyl-carrier protein] + Malonyl-[acyl-carrier protein] <=> Acetoacetyl-[acp]. Acetyl-[acyl-carrier protein] + Malonyl-[acyl-carrier protein] <=> Acetoacetyl-[acp] + CO2 + Acyl-carrier protein (R04355, EC 2.3.1.179). Catalysed by 3-oxoacyl-[acyl-carrier-protein] synthase II: K751_03415.
2) Acetoacetyl-[acp] <=> (3R)-3-Hydroxybutanoyl-[acyl-carrier protein]. (3R)-3-Hydroxybutanoyl-[acyl-carrier protein] + NADP+ <=> Acetoacetyl-[acp] + NADPH + H+ (R04533, EC 1.1.1.100). Catalysed by 3-oxoacyl-[acyl-carrier protein] reductase: K751_03425.
3) (3R)-3-Hydroxybutanoyl-[acyl-carrier protein] <=> But-2-enoyl-[acyl-carrier protein]. (3R)-3-Hydroxybutanoyl-[acyl-carrier protein] <=> But-2-enoyl-[acyl-carrier protein] + H2O (R04428, EC 4.2.1.59). Catalysed by 3-hydroxyacyl-[acyl-carrier-protein] dehydratase: K751_07605.
4) But-2-enoyl-[acyl-carrier protein] <=> Butyryl-[acp]. Butyryl-[acp] + NAD+ <=> But-2-enoyl-[acyl-carrier protein] + NADH + H+ (R04429, EC 1.3.1.9). Catalysed by enoyl-[acyl-carrier protein] reductase I: K751_06660. Alternatively: Butyryl-[acp] + NADP+ <=> But-2-enoyl-[acyl-carrier protein] + NADPH + H+ (R04430, EC 1.3.1.10). Catalysed by enoyl-[acyl-carrier protein] reductase I: K751_06660.
5) Butyryl-[acp] + Malonyl-[acyl-carrier protein] <=> 3-Oxohexanoyl-[acp]. Butyryl-[acp] + Malonyl-[acyl-carrier protein] <=> 3-Oxohexanoyl-[acp] + CO2 + Acyl-carrier protein (R04952, EC 2.3.1.179). Catalysed by 3-oxoacyl-[acyl-carrier-protein] synthase II: K751_03415.
6) 3-Oxohexanoyl-[acp] <=> (3R)-3-Hydroxyhexanoyl-[acyl-carrier protein]. (3R)-3-Hydroxyhexanoyl-[acyl-carrier protein] + NADP+ <=> 3-Oxohexanoyl-[acp] + NADPH + H+ (R04953, EC 1.1.1.100). Catalysed by 3-oxoacyl-[acyl-carrier protein] reductase: K751_03425.
7) (3R)-3-Hydroxyhexanoyl-[acyl-carrier protein] <=> trans-Hex-2-enoyl-[acp]. (3R)-3-Hydroxyhexanoyl-[acyl-carrier protein] <=> trans-Hex-2-enoyl-[acp] + H2O (R04954, EC 4.2.1.59). Catalysed by 3-hydroxyacyl-[acyl-carrier-protein] dehydratase: K751_07605.
8) trans-Hex-2-enoyl-[acp] <=> Hexanoyl-[acp]. Hexanoyl-[acp] + NAD+ <=> trans-Hex-2-enoyl-[acp] + NADH + H+ (R04955, EC 1.3.1.9). Catalysed by enoyl-[acyl-carrier protein] reductase I: K751_06660. Alternatively: Hexanoyl-[acp] + NADP+ <=> trans-Hex-2-enoyl-[acp] + NADPH + H+ (R04956, EC 1.3.1.10). Catalysed by enoyl-[acyl-carrier protein] reductase I: K751_06660.
9) Hexanoyl-[acp] + Malonyl-[acyl-carrier protein] <=> 3-Oxooctanoyl-[acp]. Hexanoyl-[acp] + Malonyl-[acyl-carrier protein] <=> 3-Oxooctanoyl-[acp] + CO2 + Acyl-carrier protein (R04957, EC 2.3.1.179). Catalysed by 3-oxoacyl-[acyl-carrier-protein] synthase II: K751_03415.
10) 3-Oxooctanoyl-[acp] <=> (3R)-3-Hydroxyoctanoyl-[acyl-carrier protein]. (3R)-3-Hydroxyoctanoyl-[acyl-carrier protein] + NADP+ <=> 3-Oxooctanoyl-[acp] + NADPH + H+ (R04536, EC 1.1.1.100). Catalysed by 3-oxoacyl-[acyl-carrier protein] reductase: K751_03425.
11) (3R)-3-Hydroxyoctanoyl-[acyl-carrier protein] <=> trans-Oct-2-enoyl-[acp]. (3R)-3-Hydroxyoctanoyl-[acyl-carrier protein] <=> trans-Oct-2-enoyl-[acp] + H2O (R04537, EC 4.2.1.59). Catalysed by 3-hydroxyacyl-[acyl-carrier-protein] dehydratase: K751_07605.
12) trans-Oct-2-enoyl-[acp] <=> Octanoyl-[acp]. Octanoyl-[acp] + NAD+ <=> trans-Oct-2-enoyl-[acp] + NADH + H+ (R04958, EC 1.3.1.9). Catalysed by enoyl-[acyl-carrier protein] reductase I: K751_06660. Alternatively: Octanoyl-[acp] + NADP+ <=> trans-Oct-2-enoyl-[acp] + NADPH + H+ (R04959, EC 1.3.1.10). Catalysed by enoyl-[acyl-carrier protein] reductase I: K751_06660.
13) Octanoyl-[acp] + Malonyl-[acyl-carrier protein] <=> 3-Oxodecanoyl-[acp]. Octanoyl-[acp] + Malonyl-[acyl-carrier protein] <=> 3-Oxodecanoyl-[acp] + CO2 + Acyl-carrier protein (R04960, EC 2.3.1.179). Catalysed by 3-oxoacyl-[acyl-carrier-protein] synthase II: K751_03415.
14) 3-Oxodecanoyl-[acp] <=> (3R)-3-Hydroxydecanoyl-[acyl-carrier protein]. (3R)-3-Hydroxydecanoyl-[acyl-carrier protein] + NADP+ <=> 3-Oxodecanoyl-[acp] + NADPH (R04534, EC 1.1.1.100). Catalysed by 3-oxoacyl-[acyl-carrier protein] reductase: K751_03425.
15) (3R)-3-Hydroxydecanoyl-[acyl-carrier protein] <=> trans-Dec-2-enoyl-[acp]. (3R)-3-Hydroxydecanoyl-[acyl-carrier protein] <=> trans-Dec-2-enoyl-[acp] + H2O (R04535, EC 4.2.1.59). Catalysed by 3-hydroxyacyl-[acyl-carrier-protein] dehydratase: K751_07605.
16) trans-Dec-2-enoyl-[acp] <=> Decanoyl-[acp]. Decanoyl-[acp] + NAD+ <=> trans-Dec-2-enoyl-[acp] + NADH + H+ (R04961, EC 1.3.1.9). Catalysed by enoyl-[acyl-carrier protein] reductase I: K751_06660. Alternatively: Decanoyl-[acp] + NADP+ <=> trans-Dec-2-enoyl-[acp] + NADPH + H+ (R04962, EC 1.3.1.10). Catalysed by enoyl-[acyl-carrier protein] reductase I: K751_06660.
17) Decanoyl-[acp] + Malonyl-[acyl-carrier protein] <=> 3-Oxododecanoyl-[acp]. Decanoyl-[acp] + Malonyl-[acyl-carrier protein] <=> 3-Oxododecanoyl-[acp] + CO2 + Acyl-carrier protein (R04963, EC 2.3.1.179). Catalysed by 3-oxoacyl-[acyl-carrier-protein] synthase II: K751_03415.
18) 3-Oxododecanoyl-[acp] <=> (3R)-3-Hydroxydodecanoyl-[acyl-carrier protein]. (3R)-3-Hydroxydodecanoyl-[acyl-carrier protein] + NADP+ <=> 3-Oxododecanoyl-[acp] + NADPH + H+ (R04964, EC 1.1.1.100). Catalysed by 3-oxoacyl-[acyl-carrier protein] reductase: K751_03425.
19) (3R)-3-Hydroxydodecanoyl-[acyl-carrier protein] <=> trans-Dodec-2-enoyl-[acp]. (3R)-3-Hydroxydodecanoyl-[acyl-carrier protein] <=> trans-Dodec-2-enoyl-[acp] + H2O (R04965, EC 4.2.1.59). Catalysed by 3-hydroxyacyl-[acyl-carrier-protein] dehydratase: K751_07605.
20) trans-Dodec-2-enoyl-[acp] <=> Dodecanoyl-[acyl-carrier protein]. Dodecanoyl-[acyl-carrier protein] + NAD+ <=> trans-Dodec-2-enoyl-[acp] + NADH + H+ (R04724, EC 1.3.1.9). Catalysed by enoyl-[acyl-carrier protein] reductase I: K751_06660. Alternatively: Dodecanoyl-[acyl-carrier protein] + NADP+ <=> trans-Dodec-2-enoyl-[acp] + NADPH + H+ (R04725, EC 1.3.1.10). Catalysed by enoyl-[acyl-carrier protein] reductase I: K751_06660.
21) Dodecanoyl-[acyl-carrier protein] + Malonyl-[acyl-carrier protein] <=> 3-Oxotetradecanoyl-[acp]. Dodecanoyl-[acyl-carrier protein] + Malonyl-[acyl-carrier protein] <=> 3-Oxotetradecanoyl-[acp] + CO2 + Acyl-carrier protein (R04726, EC 2.3.1.179). Catalysed by 3-oxoacyl-[acyl-carrier-protein] synthase II: K751_03415.
22) 3-Oxotetradecanoyl-[acp] <=> (3R)-3-Hydroxytetradecanoyl-[acyl-carrier protein]. (3R)-3-Hydroxytetradecanoyl-[acyl-carrier protein] + NADP+ <=> 3-Oxotetradecanoyl-[acp] + NADPH + H+ (R04566, EC 1.1.1.100). Catalysed by 3-oxoacyl-[acyl-carrier protein] reductase: K751_03425.
23) (3R)-3-Hydroxytetradecanoyl-[acyl-carrier protein] <=> trans-Tetradec-2-enoyl-[acp]. (3R)-3-Hydroxytetradecanoyl-[acyl-carrier protein] <=> trans-Tetradec-2-enoyl-[acp] + H2O (R04568, EC 4.2.1.59). Catalysed by 3-hydroxyacyl-[acyl-carrier-protein] dehydratase: K751_07605.
24) trans-Tetradec-2-enoyl-[acp] <=> Tetradecanoyl-[acp]. Tetradecanoyl-[acp] + NAD+ <=> trans-Tetradec-2-enoyl-[acp] + NADH + H+ (R04966, EC 1.3.1.9). Catalysed by enoyl-[acyl-carrier protein] reductase I: K751_06660. Alternatively: Tetradecanoyl-[acp] + NADP+ <=> trans-Tetradec-2-enoyl-[acp] + NADPH + H+ (R04967, EC 1.3.1.10). Catalysed by enoyl-[acyl-carrier protein] reductase I: K751_06660.
25) Tetradecanoyl-[acp] + Malonyl-[acyl-carrier protein] <=> 3-Oxohexadecanoyl-[acp]. Tetradecanoyl-[acp] + Malonyl-[acyl-carrier protein] <=> 3-Oxohexadecanoyl-[acp] + CO2 + Acyl-carrier protein (R04968, EC 2.3.1.179). Catalysed by 3-oxoacyl-[acyl-carrier-protein] synthase II: K751_03415.
26) 3-Oxohexadecanoyl-[acp] <=> (3R)-3-Hydroxypalmitoyl-[acyl-carrier protein]. (3R)-3-Hydroxypalmitoyl-[acyl-carrier protein] + NADP+ <=> 3-Oxohexadecanoyl-[acp] + NADPH + H+ (R04543, EC 1.1.1.100). Catalysed by 3-oxoacyl-[acyl-carrier protein] reductase: K751_03425.
27) (3R)-3-Hydroxypalmitoyl-[acyl-carrier protein] <=> trans-Hexadec-2-enoyl-[acp]. (3R)-3-Hydroxypalmitoyl-[acyl-carrier protein] <=> trans-Hexadec-2-enoyl-[acp] + H2O (R04544, EC 4.2.1.59). Catalysed by 3-hydroxyacyl-[acyl-carrier-protein] dehydratase: K751_07605.
28) trans-Hexadec-2-enoyl-[acp] <=> Hexadecanoyl-[acp]. Hexadecanoyl-[acp] + NAD+ <=> trans-Hexadec-2-enoyl-[acp] + NADH + H+ (R04969, EC 1.3.1.9). Catalysed by enoyl-[acyl-carrier protein] reductase I: K751_06660. Alternatively: Hexadecanoyl-[acp] + NADP+ <=> trans-Hexadec-2-enoyl-[acp] + NADPH + H+ (R04970, EC 1.3.1.10). Catalysed by enoyl-[acyl-carrier protein] reductase I: K751_06660.

Heme biosynthesis, plants and bacteria, glutamate => heme (module M00121, complete in this genome):
1) L-Glutamate <=> L-Glutamyl-tRNA(Glu). tRNA(Glu) + L-Glutamate + ATP <=> L-Glutamyl-tRNA(Glu) + Diphosphate + AMP (R05578, EC 6.1.1.17, 6.1.1.24). Catalysed by glutamyl-tRNA synthetase: K751_05170; nondiscriminating glutamyl-tRNA synthetase: K751_04165.
2) L-Glutamyl-tRNA(Glu) <=> (S)-4-Amino-5-oxopentanoate. L-Glutamyl-tRNA(Glu) + NADPH + H+ <=> (S)-4-Amino-5-oxopentanoate + tRNA(Glu) + NADP+ (R04109, EC 1.2.1.70). Catalysed by glutamyl-tRNA reductase: K751_06240.
3) (S)-4-Amino-5-oxopentanoate <=> 5-Aminolevulinate. 5-Aminolevulinate <=> (S)-4-Amino-5-oxopentanoate (R02272, EC 5.4.3.8). Catalysed by glutamate-1-semialdehyde 2,1-aminomutase: K751_05910.
4) 5-Aminolevulinate <=> Porphobilinogen. 2 5-Aminolevulinate <=> Porphobilinogen + 2 H2O (R00036, EC 4.2.1.24). Catalysed by porphobilinogen synthase: K751_06820.
5) Porphobilinogen <=> Hydroxymethylbilane. 4 Porphobilinogen + H2O <=> Hydroxymethylbilane + 4 Ammonia (R00084, EC 2.5.1.61). Catalysed by hydroxymethylbilane synthase: hemC (K751_06250).
6) Hydroxymethylbilane <=> Uroporphyrinogen III. Hydroxymethylbilane <=> Uroporphyrinogen III + H2O (R03165, EC 4.2.1.75). Catalysed by uroporphyrinogen-III synthase: K751_01495.
7) Uroporphyrinogen III <=> Coproporphyrinogen III. Uroporphyrinogen III <=> Coproporphyrinogen III + 4 CO2 (R03197, EC 4.1.1.37). Catalysed by uroporphyrinogen decarboxylase: K751_03650.
8) Coproporphyrinogen III <=> Protoporphyrinogen IX. Coproporphyrinogen III + 2 S-Adenosyl-L-methionine <=> Protoporphyrinogen IX + 2 CO2 + 2 L-Methionine + 2 5'-Deoxyadenosine (R06895, EC 1.3.98.3). Catalysed by oxygen-independent coproporphyrinogen III oxidase: K751_04050.
9) Protoporphyrinogen IX <=> Protoporphyrin. Protoporphyrinogen IX + 3 Acceptor <=> Protoporphyrin + 3 Reduced acceptor (R12605, EC 1.3.99.-). Catalysed by protoporphyrinogen IX oxidase: K751_00350.
10) Protoporphyrin <=> Heme. Protoporphyrin + Fe2+ <=> Heme + 2 H+ (R00310, EC 4.98.1.1). Catalysed by protoporphyrin/coproporphyrin ferrochelatase: K751_02265.

Deoxyribonucleotide biosynthesis, ADP/GDP/CDP/UDP => dATP/dGTP/dCTP/dUTP (module M00053, complete in this genome):
1) ADP <=> dADP. dADP + Thioredoxin disulfide + H2O <=> Thioredoxin + ADP (R02017, EC 1.17.4.1). Catalysed by ribonucleoside-diphosphate reductase alpha chain: K751_03990; ribonucleoside-diphosphate reductase beta chain: K751_02205.
2) dADP <=> dATP. ATP + dADP <=> ADP + dATP (R01137, EC 2.7.4.6). Catalysed by nucleoside-diphosphate kinase: K751_06475.
3) New starting compound: GDP <=> dGDP. dGDP + Thioredoxin disulfide + H2O <=> GDP + Thioredoxin (R02019, EC 1.17.4.1). Catalysed by ribonucleoside-diphosphate reductase alpha chain: K751_03990; ribonucleoside-diphosphate reductase beta chain: K751_02205.
4) dGDP <=> dGTP. ATP + dGDP <=> ADP + dGTP (R01857, EC 2.7.4.6). Catalysed by nucleoside-diphosphate kinase: K751_06475.
5) New starting compound: CDP <=> dCDP. dCDP + Thioredoxin disulfide + H2O <=> Thioredoxin + CDP (R02024, EC 1.17.4.1). Catalysed by ribonucleoside-diphosphate reductase alpha chain: K751_03990; ribonucleoside-diphosphate reductase beta chain: K751_02205.
6) dCDP <=> dCTP. ATP + dCDP <=> ADP + dCTP (R02326, EC 2.7.4.6). Catalysed by nucleoside-diphosphate kinase: K751_06475.
7) New starting compound: UDP <=> dUDP. dUDP + Thioredoxin disulfide + H2O <=> Thioredoxin + UDP (R02018, EC 1.17.4.1). Catalysed by ribonucleoside-diphosphate reductase alpha chain: K751_03990; ribonucleoside-diphosphate reductase beta chain: K751_02205.
8) dUDP <=> dUTP. ATP + dUDP <=> ADP + dUTP (R02331, EC 2.7.4.6). Catalysed by nucleoside-diphosphate kinase: K751_06475.

PreQ1 biosynthesis, GTP => 7-Aminomethyl-7-deazaguanine (module M00988, complete in this genome):
1) GTP <=> Formamidopyrimidine nucleoside triphosphate. GTP + H2O <=> Formamidopyrimidine nucleoside triphosphate (R00428, EC 3.5.4.16). Catalysed by GTP cyclohydrolase IA: K751_02815; GTP cyclohydrolase I: K751_02640.
2) Formamidopyrimidine nucleoside triphosphate <=> 2,5-Diaminopyrimidine nucleoside triphosphate. Formamidopyrimidine nucleoside triphosphate + H2O <=> 2,5-Diaminopyrimidine nucleoside triphosphate + Formate (R05046, EC 3.5.4.16). Catalysed by GTP cyclohydrolase IA: K751_02815; GTP cyclohydrolase I: K751_02640.
3) 2,5-Diaminopyrimidine nucleoside triphosphate <=> 2,5-Diamino-6-(5'-triphosphoryl-3',4'-trihydroxy-2'-oxopentyl)-amino-4-oxopyrimidine (R05048, EC 3.5.4.16). Catalysed by GTP cyclohydrolase IA: K751_02815; GTP cyclohydrolase I: K751_02640.
4) 2,5-Diamino-6-(5'-triphosphoryl-3',4'-trihydroxy-2'-oxopentyl)-amino-4-oxopyrimidine <=> 7,8-Dihydroneopterin 3'-triphosphate. 7,8-Dihydroneopterin 3'-triphosphate + H2O <=> 2,5-Diamino-6-(5'-triphosphoryl-3',4'-trihydroxy-2'-oxopentyl)-amino-4-oxopyrimidine (R04639, EC 3.5.4.16). Catalysed by GTP cyclohydrolase IA: K751_02815; GTP cyclohydrolase I: K751_02640.
5) 7,8-Dihydroneopterin 3'-triphosphate <=> 6-Carboxy-5,6,7,8-tetrahydropterin. 7,8-Dihydroneopterin 3'-triphosphate + H2O <=> 6-Carboxy-5,6,7,8-tetrahydropterin + Acetaldehyde + Triphosphate (R09959, EC 4.1.2.50). Catalysed by 6-pyruvoyltetrahydropterin/6-carboxytetrahydropterin synthase: K751_02795.
6) 6-Carboxy-5,6,7,8-tetrahydropterin <=> 7-Carboxy-7-carbaguanine. 6-Carboxy-5,6,7,8-tetrahydropterin <=> 7-Carboxy-7-carbaguanine + Ammonia (R10002, EC 4.3.99.3). Catalysed by 7-carboxy-7-deazaguanine synthase: K751_02790.
7) 7-Carboxy-7-carbaguanine <=> 7-Cyano-7-carbaguanine. 2 ATP + Ammonia + 7-Carboxy-7-carbaguanine <=> 2 AMP + 2 Diphosphate + 7-Cyano-7-carbaguanine (R09978, EC 6.3.4.20). Catalysed by 7-cyano-7-deazaguanine synthase: K751_04195.
8) 7-Cyano-7-carbaguanine <=> 7-Aminomethyl-7-carbaguanine. 7-Aminomethyl-7-carbaguanine + 2 NADP+ <=> 7-Cyano-7-carbaguanine + 2 NADPH + 2 H+ (R07605, EC 1.7.1.13). Catalysed by 7-cyano-7-deazaguanine reductase: K751_00745.

Shikimate pathway, phosphoenolpyruvate + erythrose-4P => chorismate (module M00022, complete in this genome):
1) Phosphoenolpyruvate + D-Erythrose 4-phosphate <=> 2-Dehydro-3-deoxy-D-arabino-heptonate 7-phosphate. Phosphoenolpyruvate + D-Erythrose 4-phosphate + H2O <=> 2-Dehydro-3-deoxy-D-arabino-heptonate 7-phosphate + Orthophosphate (R01826, EC 2.5.1.54). Catalysed by 3-deoxy-7-phosphoheptulonate synthase: K751_06970.
2) 2-Dehydro-3-deoxy-D-arabino-heptonate 7-phosphate <=> 3-Dehydroquinate. 2-Dehydro-3-deoxy-D-arabino-heptonate 7-phosphate <=> 3-Dehydroquinate + Orthophosphate (R03083, EC 4.2.3.4). Catalysed by 3-dehydroquinate synthase: K751_06025.
3) 3-Dehydroquinate <=> 3-Dehydroshikimate. 3-Dehydroquinate <=> 3-Dehydroshikimate + H2O (R03084, EC 4.2.1.10). Catalysed by 3-dehydroquinate dehydratase II: K751_05410.
4) 3-Dehydroshikimate <=> Shikimate. Shikimate + NADP+ <=> 3-Dehydroshikimate + NADPH + H+ (R02413, EC 1.1.1.25). Catalysed by shikimate dehydrogenase: K751_01365.
5) Shikimate <=> Shikimate 3-phosphate. ATP + Shikimate <=> ADP + Shikimate 3-phosphate (R02412, EC 2.7.1.71). Catalysed by shikimate kinase: K751_06845.
6) Shikimate 3-phosphate <=> 5-O-(1-Carboxyvinyl)-3-phosphoshikimate. Phosphoenolpyruvate + Shikimate 3-phosphate <=> Orthophosphate + 5-O-(1-Carboxyvinyl)-3-phosphoshikimate (R03460, EC 2.5.1.19). Catalysed by 3-phosphoshikimate 1-carboxyvinyltransferase: K751_02395.
7) 5-O-(1-Carboxyvinyl)-3-phosphoshikimate <=> Chorismate. 5-O-(1-Carboxyvinyl)-3-phosphoshikimate <=> Chorismate + Orthophosphate (R01714, EC 4.2.3.5). Catalysed by chorismate synthase: K751_04060.

Citrate cycle, first carbon oxidation, oxaloacetate => 2-oxoglutarate (module M00010, complete in this genome):
1) Oxaloacetate + Acetyl-CoA <=> Citrate. Citrate + CoA <=> Acetyl-CoA + H2O + Oxaloacetate (R00351, EC 2.3.3.1). Catalysed by citrate synthase: K751_00810.
2) Citrate <=> Isocitrate. Citrate <=> cis-Aconitate + H2O (R01325, EC 4.2.1.3). Catalysed by aconitate hydratase 2 / 2-methylisocitrate dehydratase: K751_08700. Then: Isocitrate <=> cis-Aconitate + H2O (R01900, EC 4.2.1.3). Catalysed by aconitate hydratase 2 / 2-methylisocitrate dehydratase: K751_08700. Alternatively: Citrate <=> Isocitrate (R01324, EC 4.2.1.3). Catalysed by aconitate hydratase 2 / 2-methylisocitrate dehydratase: K751_08700.
3) Isocitrate <=> 2-Oxoglutarate. Isocitrate + NADP+ <=> Oxalosuccinate + NADPH + H+ (R01899, EC 1.1.1.42). Catalysed by isocitrate dehydrogenase: K751_00815. Then: Oxalosuccinate <=> 2-Oxoglutarate + CO2 (R00268, EC 1.1.1.42). Catalysed by isocitrate dehydrogenase: K751_00815. Alternatively: Isocitrate + NADP+ <=> 2-Oxoglutarate + CO2 + NADPH + H+ (R00267, EC 1.1.1.42). Catalysed by isocitrate dehydrogenase: K751_00815.

UDP-MurNAc biosynthesis, Fru-6P => UDP-MurNAc (module M00995, complete in this genome):
1) D-Fructose 6-phosphate <=> D-Glucosamine 6-phosphate. L-Glutamine + D-Fructose 6-phosphate <=> L-Glutamate + D-Glucosamine 6-phosphate (R00768, EC 2.6.1.16). Catalysed by glutamine---fructose-6-phosphate transaminase (isomerizing): K751_00100.
2) D-Glucosamine 6-phosphate <=> alpha-D-Glucosamine 1-phosphate. alpha-D-Glucosamine 1-phosphate <=> D-Glucosamine 6-phosphate (R02060, EC 5.4.2.10). Catalysed by phosphoglucosamine mutase: glmM (K751_07265).
3) alpha-D-Glucosamine 1-phosphate <=> N-Acetyl-alpha-D-glucosamine 1-phosphate. Acetyl-CoA + alpha-D-Glucosamine 1-phosphate <=> CoA + N-Acetyl-alpha-D-glucosamine 1-phosphate (R05332, EC 2.3.1.157). Catalysed by bifunctional UDP-N-acetylglucosamine pyrophosphorylase / glucosamine-1-phosphate N-acetyltransferase: glmU (K751_03965).
4) N-Acetyl-alpha-D-glucosamine 1-phosphate <=> UDP-N-acetyl-alpha-D-glucosamine. UTP + N-Acetyl-alpha-D-glucosamine 1-phosphate <=> Diphosphate + UDP-N-acetyl-alpha-D-glucosamine (R00416, EC 2.7.7.23). Catalysed by bifunctional UDP-N-acetylglucosamine pyrophosphorylase / glucosamine-1-phosphate N-acetyltransferase: glmU.
5) UDP-N-acetyl-alpha-D-glucosamine <=> UDP-N-acetyl-3-(1-carboxyvinyl)-D-glucosamine. Phosphoenolpyruvate + UDP-N-acetyl-alpha-D-glucosamine <=> UDP-N-acetyl-3-(1-carboxyvinyl)-D-glucosamine + Orthophosphate (R00660, EC 2.5.1.7). Catalysed by UDP-N-acetylglucosamine 1-carboxyvinyltransferase: K751_04140.
6) UDP-N-acetyl-3-(1-carboxyvinyl)-D-glucosamine <=> UDP-N-acetylmuramate. UDP-N-acetylmuramate + NAD+ <=> UDP-N-acetyl-3-(1-carboxyvinyl)-D-glucosamine + NADH + H+ (R03191, EC 1.3.1.98). Catalysed by UDP-N-acetylmuramate dehydrogenase: murB (K751_00715). Alternatively: UDP-N-acetylmuramate + NADP+ <=> UDP-N-acetyl-3-(1-carboxyvinyl)-D-glucosamine + NADPH + H+ (R03192, EC 1.3.1.98). Catalysed by UDP-N-acetylmuramate dehydrogenase: murB.

Tryptophan biosynthesis, chorismate => tryptophan (module M00023, complete in this genome):
1) Chorismate <=> Anthranilate. Chorismate + Ammonia <=> Anthranilate + Pyruvate + H2O (R00985, EC 4.1.3.27). Catalysed by anthranilate synthase component I: K751_01195; anthranilate synthase component II: K751_01200. Alternatively: Chorismate + L-Glutamine <=> Anthranilate + Pyruvate + L-Glutamate (R00986, EC 4.1.3.27). Catalysed by anthranilate synthase component I: K751_01195; anthranilate synthase component II: K751_01200.
2) Anthranilate <=> N-(5-Phospho-D-ribosyl)anthranilate. N-(5-Phospho-D-ribosyl)anthranilate + Diphosphate <=> Anthranilate + 5-Phospho-alpha-D-ribose 1-diphosphate (R01073, EC 2.4.2.18). Catalysed by anthranilate phosphoribosyltransferase: K751_01205.
3) N-(5-Phospho-D-ribosyl)anthranilate <=> 1-(2-Carboxyphenylamino)-1-deoxy-D-ribulose 5-phosphate (R03509, EC 5.3.1.24). Catalysed by indole-3-glycerol phosphate synthase / phosphoribosylanthranilate isomerase: K751_01210.
4) 1-(2-Carboxyphenylamino)-1-deoxy-D-ribulose 5-phosphate <=> Indoleglycerol phosphate. 1-(2-Carboxyphenylamino)-1-deoxy-D-ribulose 5-phosphate <=> Indoleglycerol phosphate + CO2 + H2O (R03508, EC 4.1.1.48). Catalysed by indole-3-glycerol phosphate synthase: K751_06060; indole-3-glycerol phosphate synthase / phosphoribosylanthranilate isomerase: K751_01210.
5) Indoleglycerol phosphate <=> L-Tryptophan. L-Serine + Indoleglycerol phosphate <=> L-Tryptophan + D-Glyceraldehyde 3-phosphate + H2O (R02722, EC 4.2.1.20). Catalysed by tryptophan synthase alpha chain: K751_01220; tryptophan synthase beta chain: K751_01215.

Threonine biosynthesis, aspartate => homoserine => threonine (module M00018, complete in this genome):
1) L-Aspartate <=> 4-Phospho-L-aspartate. ATP + L-Aspartate <=> ADP + 4-Phospho-L-aspartate (R00480, EC 2.7.2.4). Catalysed by aspartate kinase: K751_01470.
2) 4-Phospho-L-aspartate <=> L-Aspartate 4-semialdehyde. L-Aspartate 4-semialdehyde + Orthophosphate + NADP+ <=> 4-Phospho-L-aspartate + NADPH + H+ (R02291, EC 1.2.1.11). Catalysed by aspartate-semialdehyde dehydrogenase: K751_01660.
3) L-Aspartate 4-semialdehyde <=> L-Homoserine. L-Homoserine + NAD+ <=> L-Aspartate 4-semialdehyde + NADH + H+ (R01773, EC 1.1.1.3). Catalysed by homoserine dehydrogenase: K751_04830. Alternatively: L-Homoserine + NADP+ <=> L-Aspartate 4-semialdehyde + NADPH + H+ (R01775, EC 1.1.1.3). Catalysed by homoserine dehydrogenase: K751_04830.
4) L-Homoserine <=> O-Phospho-L-homoserine. ATP + L-Homoserine <=> ADP + O-Phospho-L-homoserine (R01771, EC 2.7.1.39). Catalysed by homoserine kinase: K751_05470.
5) O-Phospho-L-homoserine <=> L-Threonine. O-Phospho-L-homoserine + H2O <=> L-Threonine + Orthophosphate (R01466, EC 4.2.3.1). Catalysed by threonine synthase: K751_07145.

Pyrimidine deoxyribonucleotide biosynthesis, UDP => dTTP (module M00938, complete in this genome):
1) UDP <=> dUDP. Reaction R02018 (K751_03990, K751_02205), as in step 7 of module M00053.
2) dUDP <=> dUTP. Reaction R02331 (K751_06475), as in step 8 of module M00053.
3) dUTP <=> dUMP. dUTP + H2O <=> dUMP + Diphosphate (R02100, EC 3.6.1.23). Catalysed by dUTP diphosphatase: K751_05030.
4) dUMP <=> dTMP. 5,10-Methylenetetrahydrofolate + dUMP + NADPH + H+ <=> Tetrahydrofolate + dTMP + NADP+ (R06613, EC 2.1.1.148). Catalysed by thymidylate synthase (FAD): K751_00095.
5) dTMP <=> dTDP. ATP + dTMP <=> ADP + dTDP (R02094, EC 2.7.4.9). Catalysed by dTMP kinase: K751_09700.
6) dTDP <=> dTTP. ATP + dTDP <=> ADP + dTTP (R02093, EC 2.7.4.6). Catalysed by nucleoside-diphosphate kinase: K751_06475.

CMP-Pse5Ac7Ac biosynthesis, UDP-GlcNAc => CMP-Pse5Ac7Ac (module M01007, complete in this genome):
1) UDP-N-acetyl-alpha-D-glucosamine <=> UDP-2-acetamido-2,6-dideoxy-beta-L-arabino-hexos-4-ulose. UDP-N-acetyl-alpha-D-glucosamine <=> UDP-2-acetamido-2,6-dideoxy-beta-L-arabino-hexos-4-ulose + H2O (R09697, EC 4.2.1.115). Catalysed by UDP-N-acetylglucosamine 4,6-dehydratase: K751_04920.
2) UDP-2-acetamido-2,6-dideoxy-beta-L-arabino-hexos-4-ulose <=> UDP-4-amino-4,6-dideoxy-N-acetyl-beta-L-altrosamine. UDP-4-amino-4,6-dideoxy-N-acetyl-beta-L-altrosamine + 2-Oxoglutarate <=> UDP-2-acetamido-2,6-dideoxy-beta-L-arabino-hexos-4-ulose + L-Glutamate (R09825, EC 2.6.1.92). Catalysed by UDP-4-amino-4,6-dideoxy-L-N-acetyl-beta-L-altrosamine transaminase: K751_02210.
3) UDP-4-amino-4,6-dideoxy-N-acetyl-beta-L-altrosamine <=> UDP-2,4-bis(acetamido)-2,4,6-trideoxy-beta-L-altropyranose. UDP-4-amino-4,6-dideoxy-N-acetyl-beta-L-altrosamine + Acetyl-CoA <=> UDP-2,4-bis(acetamido)-2,4,6-trideoxy-beta-L-altropyranose + CoA (R09842, EC 2.3.1.202). Catalysed by UDP-4-amino-4,6-dideoxy-N-acetyl-beta-L-altrosamine N-acetyltransferase: K751_05810.
4) UDP-2,4-bis(acetamido)-2,4,6-trideoxy-beta-L-altropyranose <=> 2,4-Bis(acetamido)-2,4,6-trideoxy-beta-L-altropyranose. UDP-2,4-bis(acetamido)-2,4,6-trideoxy-beta-L-altropyranose + H2O <=> 2,4-Bis(acetamido)-2,4,6-trideoxy-beta-L-altropyranose + UDP (R09834, EC 3.6.1.57). Catalysed by UDP-2,4-diacetamido-2,4,6-trideoxy-beta-L-altropyranose hydrolase: K751_05815.
5) 2,4-Bis(acetamido)-2,4,6-trideoxy-beta-L-altropyranose <=> Pseudaminic acid. 2,4-Bis(acetamido)-2,4,6-trideoxy-beta-L-altropyranose + Phosphoenolpyruvate + H2O <=> Pseudaminic acid + Orthophosphate (R09841, EC 2.5.1.97). Catalysed by pseudaminic acid synthase: K751_06745.
6) Pseudaminic acid <=> CMP-pseudaminic acid. Pseudaminic acid + CTP <=> CMP-pseudaminic acid + Diphosphate (R09843, EC 2.7.7.81). Catalysed by pseudaminic acid cytidylyltransferase: K751_05820.

Guanine ribonucleotide biosynthesis, IMP => GDP,GTP (module M00050, complete in this genome):
1) IMP <=> Xanthosine 5'-phosphate. IMP + NAD+ + H2O <=> Xanthosine 5'-phosphate + NADH + H+ (R01130, EC 1.1.1.205). Catalysed by IMP dehydrogenase: K751_04865.
2) Xanthosine 5'-phosphate <=> GMP. ATP + Xanthosine 5'-phosphate + Ammonia <=> AMP + Diphosphate + GMP (R01230, EC 6.3.5.2). Catalysed by GMP synthase (glutamine-hydrolysing): K751_09570. Alternatively: ATP + Xanthosine 5'-phosphate + L-Glutamine + H2O <=> AMP + Diphosphate + GMP + L-Glutamate (R01231, EC 6.3.5.2). Catalysed by GMP synthase (glutamine-hydrolysing): K751_09570.
3) GMP <=> GDP. ATP + GMP <=> ADP + GDP (R00332, EC 2.7.4.8). Catalysed by guanylate kinase: K751_05850.
4) GDP <=> GTP. ATP + GDP <=> ADP + GTP (R00330, EC 2.7.4.6). Catalysed by nucleoside-diphosphate kinase: K751_06475.

Pyrimidine ribonucleotide biosynthesis, UMP => UDP/UTP,CDP/CTP (module M00052, complete in this genome):
1) UMP <=> UDP. ATP + UMP <=> ADP + UDP (R00158, EC 2.7.4.22). Catalysed by uridylate kinase: K751_04555.
2) UDP <=> UTP. ATP + UDP <=> ADP + UTP (R00156, EC 2.7.4.6). Catalysed by nucleoside-diphosphate kinase: K751_06475.
3) UTP <=> CTP. ATP + UTP + Ammonia <=> ADP + Orthophosphate + CTP (R00571, EC 6.3.4.2). Catalysed by CTP synthase: K751_05715. Alternatively: ATP + UTP + L-Glutamine + H2O <=> ADP + Orthophosphate + CTP + L-Glutamate (R00573, EC 6.3.4.2). Catalysed by CTP synthase: K751_05715.
4) CTP <=> CDP. ATP + CDP <=> ADP + CTP (R00570, EC 2.7.4.6). Catalysed by nucleoside-diphosphate kinase: K751_06475.

ADP-LDmanHep biosynthesis, sedoheptulose-7P => ADP-LDmanHep (module M00064, complete in this genome):
1) Sedoheptulose 7-phosphate <=> D-glycero-beta-D-manno-Heptose 7-phosphate (R05645, EC 5.3.1.28). Catalysed by D-sedoheptulose 7-phosphate isomerase: K751_04990.
2) D-glycero-beta-D-manno-Heptose 7-phosphate <=> D-glycero-beta-D-manno-Heptose 1,7-bisphosphate. ATP + D-glycero-beta-D-manno-Heptose 7-phosphate <=> ADP + D-glycero-beta-D-manno-Heptose 1,7-bisphosphate (R05646, EC 2.7.1.167). Catalysed by D-beta-D-heptose 7-phosphate kinase / D-beta-D-heptose 1-phosphate adenosyltransferase: K751_04995.
3) D-glycero-beta-D-manno-Heptose 1,7-bisphosphate <=> D-glycero-beta-D-manno-Heptose 1-phosphate. D-glycero-beta-D-manno-Heptose 1,7-bisphosphate + H2O <=> D-glycero-beta-D-manno-Heptose 1-phosphate + Orthophosphate (R05647, EC 3.1.3.82). Catalysed by D-glycero-D-manno-heptose 1,7-bisphosphate phosphatase: K751_05005.
4) D-glycero-beta-D-manno-Heptose 1-phosphate <=> ADP-D-glycero-beta-D-manno-heptose. ATP + D-glycero-beta-D-manno-Heptose 1-phosphate <=> Diphosphate + ADP-D-glycero-beta-D-manno-heptose (R05644, EC 2.7.7.70). Catalysed by D-beta-D-heptose 7-phosphate kinase / D-beta-D-heptose 1-phosphate adenosyltransferase: K751_04995.
5) ADP-D-glycero-beta-D-manno-heptose <=> ADP-L-glycero-beta-D-manno-heptose (R05176, EC 5.1.3.20). Catalysed by ADP-L-glycero-D-manno-heptose 6-epimerase: K751_05000.

Pentose phosphate pathway, non-oxidative phase, fructose-6P => ribose-5P (module M00007, complete in this genome):
1) D-Fructose 6-phosphate + D-Glyceraldehyde 3-phosphate <=> D-Erythrose 4-phosphate + D-Xylulose 5-phosphate (R01067, EC 2.2.1.1). Catalysed by transketolase: K751_05655.
2) D-Erythrose 4-phosphate + D-Fructose 6-phosphate <=> Sedoheptulose 7-phosphate + D-Glyceraldehyde 3-phosphate. Sedoheptulose 7-phosphate + D-Glyceraldehyde 3-phosphate <=> D-Erythrose 4-phosphate + D-Fructose 6-phosphate (R08575, EC 2.2.1.2). Catalysed by transaldolase: K751_00295.
3) Sedoheptulose 7-phosphate + D-Glyceraldehyde 3-phosphate <=> D-Ribose 5-phosphate + D-Xylulose 5-phosphate (R01641, EC 2.2.1.1). Catalysed by transketolase: K751_05655.
4) D-Xylulose 5-phosphate <=> D-Ribulose 5-phosphate. D-Ribulose 5-phosphate <=> D-Xylulose 5-phosphate (R01529, EC 5.1.3.1). Catalysed by ribulose-phosphate 3-epimerase: K751_08070.
5) D-Ribulose 5-phosphate <=> D-Ribose 5-phosphate. D-Ribose 5-phosphate <=> D-Ribulose 5-phosphate (R01056, EC 5.3.1.6). Catalysed by ribose 5-phosphate isomerase B: K751_03490.

Coenzyme A biosynthesis, pantothenate => CoA (module M00120, complete in this genome):
1) Pantothenate <=> D-4'-Phosphopantothenate. ATP + Pantothenate <=> ADP + D-4'-Phosphopantothenate (R03018, EC 2.7.1.33). Catalysed by type III pantothenate kinase: K751_05015.
2) D-4'-Phosphopantothenate <=> (R)-4'-Phosphopantothenoyl-L-cysteine. CTP + D-4'-Phosphopantothenate + L-Cysteine <=> CMP + Diphosphate + (R)-4'-Phosphopantothenoyl-L-cysteine (R04231, EC 6.3.2.5). Catalysed by phosphopantothenoylcysteine decarboxylase / phosphopantothenate---cysteine ligase: K751_04925.
3) (R)-4'-Phosphopantothenoyl-L-cysteine <=> Pantetheine 4'-phosphate. (R)-4'-Phosphopantothenoyl-L-cysteine <=> Pantetheine 4'-phosphate + CO2 (R03269, EC 4.1.1.36). Catalysed by phosphopantothenoylcysteine decarboxylase / phosphopantothenate---cysteine ligase: K751_04925.
4) Pantetheine 4'-phosphate <=> Dephospho-CoA. ATP + Pantetheine 4'-phosphate <=> Diphosphate + Dephospho-CoA (R03035, EC 2.7.7.3). Catalysed by pantetheine-phosphate adenylyltransferase: K751_00400.
5) Dephospho-CoA <=> CoA. ATP + Dephospho-CoA <=> ADP + CoA (R00130, EC 2.7.1.24). Catalysed by dephospho-CoA kinase: K751_04875.

Biotin biosynthesis, pimeloyl-ACP/CoA => biotin (module M00123, complete in this genome):
1) Pimeloyl-[acyl-carrier protein] <=> 8-Amino-7-oxononanoate. Pimeloyl-[acyl-carrier protein] + L-Alanine <=> 8-Amino-7-oxononanoate + Acyl-carrier protein + CO2 (R10124, EC 2.3.1.47). Catalysed by 8-amino-7-oxononanoate synthase: K751_03620.
2) New starting compound: Pimeloyl-CoA <=> 8-Amino-7-oxononanoate. Pimeloyl-CoA + L-Alanine <=> 8-Amino-7-oxononanoate + CoA + CO2 (R03210, EC 2.3.1.47). Catalysed by 8-amino-7-oxononanoate synthase: K751_03620.
3) 8-Amino-7-oxononanoate <=> 7,8-Diaminononanoate. S-Adenosyl-L-methionine + 8-Amino-7-oxononanoate <=> S-Adenosyl-4-methylthio-2-oxobutanoate + 7,8-Diaminononanoate (R03231, EC 2.6.1.62). Catalysed by adenosylmethionine---8-amino-7-oxononanoate aminotransferase: K751_02560.
4) 7,8-Diaminononanoate <=> Dethiobiotin. ATP + 7,8-Diaminononanoate + CO2 <=> ADP + Orthophosphate + Dethiobiotin (R03182, EC 6.3.3.3). Catalysed by dethiobiotin synthetase: K751_00825.
5) Dethiobiotin <=> Biotin. Dethiobiotin + Sulfur donor + 2 S-Adenosyl-L-methionine + 2 e- + 2 H+ <=> Biotin + 2 L-Methionine + 2 5'-Deoxyadenosine (R01078, EC 2.8.1.6). Catalysed by biotin synthase: K751_00785.

KDO2-lipid A modification pathway (module M00867, complete in this genome):
1) H. pylori KDO2-lipid A <=> 1-Dephospho-KDO2-lipid A. H. pylori KDO2-lipid A + H2O <=> 1-Dephospho-KDO2-lipid A + Orthophosphate (R12201, EC 3.1.3.-). Catalysed by lipid A 1-phosphatase: K751_07655.
2) 1-Dephospho-KDO2-lipid A <=> 1-PEtN-KDO2-lipid A. Phosphatidylethanolamine + 1-Dephospho-KDO2-lipid A <=> Diacylglycerol + 1-PEtN-KDO2-lipid A (R12202, EC 2.7.8.43). Catalysed by lipid A ethanolaminephosphotransferase: K751_07650.
3) 1-PEtN-KDO2-lipid A <=> 1-PEtN-KDO-lipid A. 1-PEtN-KDO2-lipid A + H2O <=> 1-PEtN-KDO-lipid A + 3-Deoxy-D-manno-octulosonate (R12219, EC 3.2.1.144). Catalysed by 3-deoxy-D-manno-octulosonic acid-hydrolase: K751_03515; 3-deoxy-D-manno-octulosonic acid-hydrolase: K751_03520.
4) 1-PEtN-KDO-lipid A <=> 4'-Dephosphorylated 1-PEtN-KDO-lipid A. 1-PEtN-KDO-lipid A + H2O <=> 4'-Dephosphorylated 1-PEtN-KDO-lipid A + Orthophosphate (R12203, EC 3.1.3.-). Catalysed by lipid A 4'-phosphatase: K751_07820.
5) 4'-Dephosphorylated 1-PEtN-KDO-lipid A <=> H. pylori KDO-lipid A. 4'-Dephosphorylated 1-PEtN-KDO-lipid A + H2O <=> H. pylori KDO-lipid A + (R)-3-(Tetradecanoyloxy)hexadecanoic acid (R12204, EC 3.1.1.-). Catalysed by lipid A 3-O-deacylase: K751_03910.

Menaquinone biosynthesis, modified futalosine pathway (module M00931, complete in this genome):
1) Chorismate <=> 3-[(1-Carboxyvinyl)oxy]benzoate. Chorismate <=> 3-[(1-Carboxyvinyl)oxy]benzoate + H2O (R10666, EC 4.2.1.151). Catalysed by chorismate dehydratase: K751_04560.
2) 3-[(1-Carboxyvinyl)oxy]benzoate <=> 6-Amino-6-deoxyfutalosine. S-Adenosyl-L-methionine + 3-[(1-Carboxyvinyl)oxy]benzoate + H2O <=> 6-Amino-6-deoxyfutalosine + L-Methionine + HCO3- (R10667, EC 2.5.1.120). Catalysed by aminodeoxyfutalosine synthase: K751_04110.
3) 6-Amino-6-deoxyfutalosine <=> Dehypoxanthine futalosine. 6-Amino-6-deoxyfutalosine + H2O <=> Dehypoxanthine futalosine + Adenine (R10668, EC 3.2.2.30). Catalysed by adenosylhomocysteine/aminodeoxyfutalosine nucleosidase: K751_07190.
